iPN730_U (itsamit/Lachancea-kluyveri): Biotin metabolism
Organism: an organism or community that the file does not name
3 reactions and 3 genes.
The model file names no subsystems; reactions are grouped by the subsystem or pathway that their identifiers have in BiGG, VMH, KEGG or MetaCyc, so a group may be only a fragment of its pathway.

1. adenosylmethionine 8 amino 7 oxononanoate transaminase (rxn02312_c0), EC 2.6.1.62
   8 Amino 7 oxononanoate + S Adenosyl L methionine ⇌ 7 8 Diaminononanoate + S Adenosyl 4 methylthio 2 oxobutanoate  (cytosol)
   Genes: G_PCCGCIGL_07408 [PCCGCIGL_07408]

2. dethiobiotin synthase (rxn02277_c0), EC 6.3.3.3
   7 8 Diaminononanoate + CO2 + ATP ⇌ Dethiobiotin + Phosphate + ADP + 3 H plus  (cytosol)
   Genes: G_PCCGCIGL_07407 [PCCGCIGL_07407]

3. biotin acetyl CoA carboxylase ligase (rxn00792_c0), EC 6.2.1.11, 6.3.4.10, 6.3.4.11
   BIOT + ATP + H plus → Biotinyl 5 AMP + PPi  (cytosol)
   Genes: G_PCCGCIGL_05078 [PCCGCIGL_05078]